A KEGG organism pathway
Organism: Bacillus cereus F837/76 (Prokaryotes > Bacteria > Bacilli > Bacillus)
The steps and any description are KEGG's general ones. This genome's genes are matched to them by orthology.

## Reactions
5-Oxoproline => L-Glutamate. ATP + 5-Oxoproline + 2 H2O <=> ADP + Orthophosphate + L-Glutamate (R00251, EC 3.5.2.9). Catalysed by 5-oxoprolinase (ATP-hydrolysing) subunit A: bcf_15045.
Glutathione => Glutathione disulfide. Hydrogen peroxide + 2 Glutathione <=> Glutathione disulfide + 2 H2O (R00274, EC 1.11.1.9). Catalysed by glutathione peroxidase: bcf_10475.
Cys-Gly => Glycine + L-Cysteine. Cys-Gly + H2O <=> L-Cysteine + Glycine (R00899, EC 3.4.11.1, 3.4.13.-). Catalysed by leucyl aminopeptidase: bcf_24675; dipeptidase D: bcf_12500.
R-S-Cysteinylglycine => S-Substituted L-cysteine + Glycine. R-S-Cysteinylglycine + H2O <=> S-Substituted L-cysteine + Glycine (R04951, EC 3.4.11.1, 3.4.13.-). Catalysed by leucyl aminopeptidase: bcf_24675; dipeptidase D: bcf_12500.
NADP+ => NADPH. Isocitrate + NADP+ <=> 2-Oxoglutarate + CO2 + NADPH + H+ (R00267, EC 1.1.1.42). Catalysed by isocitrate dehydrogenase: bcf_23005.
NADP+ => NADPH. 6-Phospho-D-gluconate + NADP+ <=> D-Ribulose 5-phosphate + CO2 + NADPH + H+ (R01528, EC 1.1.1.44). Catalysed by 6-phosphogluconate dehydrogenase: bcf_01005, bcf_16730.
NADP+ => NADPH. beta-D-Glucose 6-phosphate + NADP+ <=> D-Glucono-1,5-lactone 6-phosphate + NADPH + H+ (R02736, EC 1.1.1.363, 1.1.1.49). Catalysed by glucose-6-phosphate 1-dehydrogenase: bcf_16740.
Putrescine => Spermidine. S-Adenosylmethioninamine + Putrescine <=> 5'-Methylthioadenosine + Spermidine (R01920, EC 2.5.1.16). Catalysed by spermidine synthase: bcf_26070, bcf_26960.
Cadaverine => Aminopropylcadaverine. S-Adenosylmethioninamine + Cadaverine <=> 5'-Methylthioadenosine + Aminopropylcadaverine (R08359, EC 2.5.1.16). Catalysed by spermidine synthase: bcf_26070, bcf_26960.

This pathway is Glutathione metabolism - Bacillus cereus F837/76.
KEGG pathway bcf00480
Class: Metabolism > Metabolism of other amino acids
